Phosphatidylethanolamine Biosynthesis PE(22:6(4Z,7Z,10Z,13Z,16Z,19Z)/20:2(11Z,14Z)) (SMP0150874, PW152543)

Organism: Bos taurus
Category: Metabolite Pathway / Metabolic
Propagated by homology from SMP0015823

Summary
Phosphatidylethanolamines (PE) are a class of phospholipids that incorporate a phosphoric acid headgroup into a diacylglycerol backbone. They are the second most abundant phospholipid in eukaryotic cell membranes, and contrary to phosphatidylcholine, it is concentrated with phosphatidylserine in the cell membrane's inner leaflet. In Homo sapiens, there exist two phosphatidylethanolamine biosynthesis pathways. In the visualization, all enzymes that are dark green in colour are membrane-localized. The first pathway synthesizes phosphatidylethanolamine from ethanolamine via the Kennedy pathway. First, the cytosol-localized enzyme choline/ethanolamine kinase catalyzes the conversion of choline into phosphocholine. Second, choline-phosphate cytidylyltransferase, localized to the endoplasmic reticulum membrane, catalyzes the conversion of phosphocholine to CDP-choline. Last, choline/ethanolaminephosphotransferase catalyzes phosphatidylcholine biosynthesis from CDP-choline. It requires either magnesium or manganese ions as cofactors. Phosphatidylethanolamine is also synthesized from phosphatidylserine at the mitochondrial inner membrane by phosphatidylserine decarboxylase. Phosphatidylserine, itself, is synthesized using a base-exchange reaction with phosphatidylcholine. This reaction is catalyzed by phosphatidylserine synthase which is located in the endoplasmic reticulum membrane.

Reactions among these elements
1. Ethanolamine + Adenosine triphosphate => O-Phosphoethanolamine + Adenosine diphosphate + Hydrogen Ion; catalyst: Choline/ethanolamine kinase
2. Cytidine triphosphate + O-Phosphoethanolamine => Pyrophosphate + CDP-ethanolamine; catalyst: Ethanolamine-phosphate cytidylyltransferase (PCYT2)
3. CDP-ethanolamine + DG(22:6(4Z,7Z,10Z,13Z,16Z,19Z)/20:2(11Z,14Z)/0:0) => Cytidine monophosphate + PE(22:6(4Z,7Z,10Z,13Z,16Z,19Z)/20:2(11Z,14Z)); catalyst: Choline/ethanolaminephosphotransferase
4. PC(22:6(4Z,7Z,10Z,13Z,16Z,19Z)/20:2(11Z,14Z)) + L-Serine => Choline + PS(22:6(4Z,7Z,10Z,13Z,16Z,19Z)/20:2(11Z,14Z)); catalyst: Phosphatidylserine synthase
5. PS(22:6(4Z,7Z,10Z,13Z,16Z,19Z)/20:2(11Z,14Z)) => PE(22:6(4Z,7Z,10Z,13Z,16Z,19Z)/20:2(11Z,14Z)) + Carbon dioxide; catalyst: Phosphatidylserine decarboxylase

Proteins
Ethanolamine-phosphate cytidylyltransferase (PCYT2, Q5EA75)

Metabolites
Adenosine diphosphate; Adenosine triphosphate; Carbon dioxide; CDP-ethanolamine; Choline; Cytidine monophosphate; Cytidine triphosphate; DG(22:6(4Z,7Z,10Z,13Z,16Z,19Z)/20:2(11Z,14Z)/0:0); Ethanolamine; Hydrogen Ion; L-Serine; O-Phosphoethanolamine; PC(22:6(4Z,7Z,10Z,13Z,16Z,19Z)/20:2(11Z,14Z)); PE(22:6(4Z,7Z,10Z,13Z,16Z,19Z)/20:2(11Z,14Z)); Phosphatidylcholine; PS(22:6(4Z,7Z,10Z,13Z,16Z,19Z)/20:2(11Z,14Z)); Pyrophosphate

References
PMID 19393038, PMID 16305752, PMID 6859873